One subsystem of AGORA2 Bacillus cereus F, a genome-scale metabolic model of Bacillus cereus F, version 2.01: 14 reactions and 7 genes.

reaction | equation | compartment | EC | gene rule | PMID
Cobinamide adenyltransferase | ATP + Cobinamide + H+ ⇌ Adenosyl cobinamide + triphosphate(5-) | cytosol | 2.5.1.17 | - | -
Adenosyl cobinamide kinase | Adenosyl cobinamide + ATP → Adenosyl cobinamide phosphate + ADP + H+ | cytosol | 2.7.1.156 | - | -
Adenosyl cobinamide phosphate guanyltransferase | Adenosyl cobinamide phosphate + GTP + H+ → Adenosine-GDP-cobinamide + Diphosphate | cytosol | 2.7.1.156 | - | -
Adenosylcobalamin 5-phosphate synthase | Adenosine-GDP-cobinamide + N1-(alpha-D-ribosyl)-5,6-dimethylbenzimidazole → Adenosylcobalamin + GMP + H+ | cytosol | 3.1.3.73 | - | -
precorrin-5 C1-methyltransferase | S-Adenosyl-L-methionine + cobalt-precorrin 5 + H2O → Acetaldehyde + S-Adenosyl-L-homocysteine + cobalt-precorrin 6 + H+ | cytosol | 2.1.1.- | WP_016716875.1 or MW1_RS06390 | -
S adenosyl L methionine precorrin 1 C methyltransferase | S-Adenosyl-L-methionine + Precorrin 1 ⇌ S-Adenosyl-L-homocysteine + dihydrosirohydrochlorin | cytosol | - | MW1_RS07470 | -
S adenosyl L methionine uroporphyrinogen III C methyltransferase | S-Adenosyl-L-methionine + Uroporphyrinogen III ⇌ S-Adenosyl-L-homocysteine + H+ + Precorrin 1 | cytosol | - | MW1_RS07470 | -
sirohydrochlorin dehydrogenase (NAD) | dihydrosirohydrochlorin + NAD+ → H+ + NADH + sirohydrochlorin | cytosol | 1.3.1.76, 2.1.1.107 | - | -
sirohydrochlorin ferrochelatase | Fe2+ + sirohydrochlorin → 3 H+ + Siroheme | cytosol | 2.1.1.107, 1.3.1.76, 4.99.1.4 | - | -
Precorrin-5 C1-methyltransferase, step 1 | cobalt-precorrin 5 + H2O → Acetaldehyde + Cobalt-precorrin-5b + H+ | cytosol | - | WP_000287847.1 or MW1_RS13305 | -
precorrin-8X methylmutase | cobalt-precorrin 8 ⇌ Cobyrinate | cytosol | 5.4.1.2 | WP_016718795.1 | -
Oxygen Independent coproporphyrinogen-III oxidase | 2 S-Adenosyl-L-methionine + Coproporphyrinogen III → 2 CO2 + 2 5-Deoxyadenosine + 2 L-methionine + Protoporphyrinogen IX | cytosol | 1.3.99.22 | MW1_RS04335 | -
precorrin-8X methylmutase | H+ + Precorrin 8 → Hydrogenobyrinate | cytosol | 5.4.1.2 | WP_016718795.1 | -
alpha-ribazole 5-phosphate phosphatase | N1-(5-Phospho-alpha-D-ribosyl)-5,6-dimethylbenzimidazole + H2O → phosphate + N1-(alpha-D-ribosyl)-5,6-dimethylbenzimidazole | cytosol | 3.1.3.- | - | -

Genes: WP_016716875.1, MW1_RS06390, WP_000287847.1, MW1_RS13305, WP_016718795.1, MW1_RS04335, MW1_RS07470

Subsystem: Vitamin B12 metabolism